One subsystem of 1689.18 (emmamglass/PATHGENN), a genome-scale metabolic model of Bifidobacterium dentium: 10 reactions and 10 genes.
The model file names no subsystems; reactions are grouped by the subsystem or pathway that their identifiers have in BiGG, VMH, KEGG or MetaCyc, so a group may be only a fragment of its pathway.
The model names genes by KEGG entries, such as bdn:BBDE_1133. These are probably homologs, not this organism's own genes.

1. Phosphoribosyladenosine Triphosphate:Pyrophosphate Phosphoribosyltransferase, EC 2.4.2.17
   ATP + PRPP → PPi + H+ + Phosphoribosyl-ATP  (cytosol)
   Genes: bdn:BBDE_1133

2. Phosphoribosyl-Atp Pyrophosphatase, EC 3.6.1.31
   Phosphoribosyl-ATP + H2O → Phosphoribosyl-AMP + PPi + 2 H+  (cytosol)
   Genes: bde:BDP_1188

3. 1-(5-phospho-D-ribosyl)-AMP 1,6-hydrolase, EC 3.5.4.19
   H2O + Phosphoribosyl-AMP ⇌ phosphoribosylformiminoaicar-phosphate  (cytosol)
   Genes: bde:BDP_1194

4. 1-(5-Phosphoribosyl)-5-[(5-Phosphoribosylamino)Methylideneamino]Imidazole-4-Carboxamide Ketol-Isomerase, EC 5.3.1.16
   phosphoribosylformiminoaicar-phosphate ⇌ phosphoribulosylformimino-AICAR-phosphate  (cytosol)
   Genes: mta:Moth_2032

5. GLUTAMIDOTRANS-RXN, EC 2.4.2.-, 4.1.3.-, 4.3.2.10
   L-Glutamine + phosphoribulosylformimino-AICAR-phosphate → L-Glutamate + H+ + D-erythro-imidazol-glycerol-phosphate + AICAR  (cytosol)
   Genes: bdn:BBDE_1141 or bde:BDP_1579

6. 5-Amino-2-oxopentanoate:2-oxoglutarate aminotransferase, EC 2.6.1.9
   L-Glutamate + imidazole acetol-phosphate ⇌ L-histidinol-phosphate + 2-Oxoglutarate  (cytosol)
   Genes: bde:BDP_1582

7. D-erythro-1-(Imidazol-4-yl)glycerol 3-phosphate hydro-lyase, EC 4.2.1.19
   D-erythro-imidazol-glycerol-phosphate → imidazole acetol-phosphate + H2O  (cytosol)
   Genes: bde:BDP_1581

8. 4-imidazolone-5-propanoate amidohydrolase, EC 3.5.2.7
   4-Imidazolone-5-propanoate + H2O → N-Formimino-L-glutamate  (cytosol)
   Genes: bana:BARAN1_0593

9. Histidinol dehydrogenase, EC 1.1.1.23
   L-Histidinol + NAD ⇌ NADH + H+ + L-Histidinal  (cytosol)
   Genes: bdn:BBDE_1504

10. Histidinal dehydrogenase, EC 1.1.1.23
   L-Histidinal + H2O + NAD ⇌ L-Histidine + NADH + 2 H+  (cytosol)
   Genes: bdn:BBDE_1504

Genes: bde:BDP_1188, bdn:BBDE_1133, bde:BDP_1581, mta:Moth_2032, bde:BDP_1582, bana:BARAN1_0593, bdn:BBDE_1141, bde:BDP_1579, bdn:BBDE_1504, bde:BDP_1194

Subsystem: Histidine metabolism